Lactobacillus crispatus strain OAB24-B (Tjmoutinho/Lactobacillus): Lysine biosynthesis
Organism: Lactobacillus crispatus
7 reactions and 5 genes.
The model file names no subsystems; reactions are grouped by the subsystem or pathway that their identifiers have in BiGG, VMH, KEGG or MetaCyc, so a group may be only a fragment of its pathway.

1. N6-Acetyl-LL-2,6-diaminoheptanedioate amidohydrolase, EC 3.5.1.47
   H2O + N-acetyl-LL-2,6-diaminopimelate <-> Acetate + LL-2,6-Diaminopimelate  (cytosol)
   Genes: 47770__SBML_DOT+SBML_DOT__peg_._1138

2. LL-2,6-Diaminoheptanedioate 2-epimerase, EC 5.1.1.7
   LL-2,6-Diaminopimelate <-> meso-2,6-Diaminopimelate  (cytosol)
   Genes: 47770__SBML_DOT+SBML_DOT__peg_._142 or 47770__SBML_DOT+SBML_DOT__peg_._143

3. meso-2,6-diaminoheptanedioate carboxy-lyase (L-lysine-forming), EC 4.1.1.20
   H+ + meso-2,6-Diaminopimelate -> CO2 + L-Lysine  (cytosol)
   Genes: 47770__SBML_DOT+SBML_DOT__peg_._1140

4. UDP-N-acetylmuramoyl-L-alanyl-D-glutamate:(L)-meso-2,6-diaminoheptanedioate gamma-ligase (ADP-forming), EC 6.3.2.13
   ATP + meso-2,6-Diaminopimelate + UDP-N-acetylmuramoyl-L-alanyl-D-glutamate -> ADP + Phosphate + H+ + UDP-N-acetylmuramoyl-L-alanyl-D-gamma-glutamyl-meso-2-6-diaminopimelate  (cytosol)

5. UDP-N-acetylmuramoyl-L-alanyl-D-glutamyl-meso-2,6-diaminoheptanedioate:D-alanyl-D-alanine ligase(ADP-forming), EC 6.3.2.10, 6.3.2.15
   ATP + Ala-Ala + UDP-N-acetylmuramoyl-L-alanyl-D-gamma-glutamyl-meso-2-6-diaminopimelate -> ADP + Phosphate + H+ + UDP-N-acetylmuramoyl-L-alanyl-D-glutamyl-6-carboxy-L-lysyl-D-alanyl- D-alanine  (cytosol)

6. rxn03012, EC 3.5.99.-
   L-2-Amino-6-oxopimelate -> H2O + H+ + tetrahydrodipicolinate  (cytosol)

7. Acetyl-CoA:L-2,3,4,5-tetrahydrodipicolinate N2-acetyltransferase, EC 2.3.1.89
   H2O + Acetyl-CoA + tetrahydrodipicolinate <-> CoA + L-2-Acetamido-6-oxopimelate  (cytosol)
   Genes: 47770__SBML_DOT+SBML_DOT__peg_._1139

Genes: 47770__SBML_DOT+SBML_DOT__peg_._1139, 47770__SBML_DOT+SBML_DOT__peg_._142, 47770__SBML_DOT+SBML_DOT__peg_._143, 47770__SBML_DOT+SBML_DOT__peg_._1138, 47770__SBML_DOT+SBML_DOT__peg_._1140